Porphyrin metabolism - Arthrobacter sp. Rue61a
KEGG pathway arr00860
Organism: Arthrobacter sp. Rue61a (Prokaryotes > Bacteria > Actinomycetota > Arthrobacter)
Genes are placed on KEGG's reference pathway by orthology. The organism may not use every step.
Class: Metabolism > Metabolism of cofactors and vitamins

Porphyrins are a group of chemical compounds with the backbone ring structure consisting of four linked pyrrole units. Metal complexes of porphyrins, as well as those of corrinoids with the one-carbon shorter ring structure, play important biological roles. They include iron-containing heme, magnesium-containing chlorophyll, nickel-containing coenzyme F430 and cobalt-containing cobamide (such as vitamin B12 coenzyme) as shown in this map.

Siroheme biosynthesis, glutamyl-tRNA => siroheme (module M00846, complete in this genome):
1) L-Glutamyl-tRNA(Glu) => (S)-4-Amino-5-oxopentanoate. L-Glutamyl-tRNA(Glu) + NADPH + H+ <=> (S)-4-Amino-5-oxopentanoate + tRNA(Glu) + NADP+ (R04109, EC 1.2.1.70). Catalysed by glutamyl-tRNA reductase: hemA (ARUE_c29090).
2) (S)-4-Amino-5-oxopentanoate => 5-Aminolevulinate. 5-Aminolevulinate <=> (S)-4-Amino-5-oxopentanoate (R02272, EC 5.4.3.8). Catalysed by glutamate-1-semialdehyde 2,1-aminomutase: hemL1 (ARUE_c18050), hemL2 (ARUE_c29000).
3) 5-Aminolevulinate => Porphobilinogen. 2 5-Aminolevulinate <=> Porphobilinogen + 2 H2O (R00036, EC 4.2.1.24). Catalysed by porphobilinogen synthase: hemB (ARUE_c29020).
4) Porphobilinogen => Hydroxymethylbilane. 4 Porphobilinogen + H2O <=> Hydroxymethylbilane + 4 Ammonia (R00084, EC 2.5.1.61). Catalysed by hydroxymethylbilane synthase: hemC (ARUE_c29040).
5) Hydroxymethylbilane => Uroporphyrinogen III. Hydroxymethylbilane <=> Uroporphyrinogen III + H2O (R03165, EC 4.2.1.75). Catalysed by uroporphyrinogen-III synthase: ARUE_c13110, hemD2 (ARUE_c29030).
6) Uroporphyrinogen III => Precorrin 2. 2 S-Adenosyl-L-methionine + Uroporphyrinogen III <=> 2 S-Adenosyl-L-homocysteine + Precorrin 2 (R03194, EC 2.1.1.107). Catalysed by uroporphyrin-III C-methyltransferase / precorrin-2 dehydrogenase / sirohydrochlorin ferrochelatase: cysG3 (ARUE_c32250); uroporphyrin-III C-methyltransferase: hemD1 (ARUE_c13120).
7) Precorrin 2 => Sirohydrochlorin. Precorrin 2 + NAD+ <=> Sirohydrochlorin + NADH + H+ (R03947, EC 1.3.1.76). Catalysed by uroporphyrin-III C-methyltransferase / precorrin-2 dehydrogenase / sirohydrochlorin ferrochelatase: cysG3.
8) Sirohydrochlorin => Siroheme. Siroheme + 2 H+ <=> Fe2+ + Sirohydrochlorin (R02864, EC 4.99.1.4). Catalysed by uroporphyrin-III C-methyltransferase / precorrin-2 dehydrogenase / sirohydrochlorin ferrochelatase: cysG3.

Heme biosynthesis, plants and bacteria, glutamate => heme (module M00121, partly present):
1) L-Glutamate => L-Glutamyl-tRNA(Glu). tRNA(Glu) + L-Glutamate + ATP <=> L-Glutamyl-tRNA(Glu) + Diphosphate + AMP (R05578, EC 6.1.1.17). Catalysed by glutamyl-tRNA synthetase: gltX (ARUE_c26490), ARUE_c39450.
2) L-Glutamyl-tRNA(Glu) => (S)-4-Amino-5-oxopentanoate. Reaction R04109 (hemA), as in step 1 of module M00846.
3) (S)-4-Amino-5-oxopentanoate => 5-Aminolevulinate. Reaction R02272 (hemL1, hemL2), as in step 2 of module M00846.
4) 5-Aminolevulinate => Porphobilinogen. Reaction R00036 (hemB), as in step 3 of module M00846.
5) Porphobilinogen => Hydroxymethylbilane. Reaction R00084 (hemC), as in step 4 of module M00846.
6) Hydroxymethylbilane => Uroporphyrinogen III. Reaction R03165 (ARUE_c13110, hemD2), as in step 5 of module M00846.
7) Uroporphyrinogen III => Coproporphyrinogen III. Uroporphyrinogen III <=> Coproporphyrinogen III + 4 CO2 (R03197, EC 4.1.1.37). Catalysed by uroporphyrinogen decarboxylase: hemE (ARUE_c29080).
8) Coproporphyrinogen III => Protoporphyrinogen IX. Reaction R03220 or R06895. No gene is listed for this step.
9) Protoporphyrinogen IX => Protoporphyrin. Protoporphyrinogen IX + 3 Oxygen <=> Protoporphyrin + 3 Hydrogen peroxide (R03222, EC 1.3.3.4). Catalysed by protoporphyrinogen/coproporphyrinogen III oxidase: hemG (ARUE_c29070).
10) Protoporphyrin => Heme. Protoporphyrin + Fe2+ <=> Heme + 2 H+ (R00310, EC 4.98.1.1). Catalysed by protoporphyrin/coproporphyrin ferrochelatase: hemH (ARUE_c29050).

Heme biosynthesis, bacteria, glutamyl-tRNA => coproporphyrin III => heme (module M00926, partly present):
1) L-Glutamyl-tRNA(Glu) => (S)-4-Amino-5-oxopentanoate. Reaction R04109 (hemA), as in step 1 of module M00846.
2) (S)-4-Amino-5-oxopentanoate => 5-Aminolevulinate. Reaction R02272 (hemL1, hemL2), as in step 2 of module M00846.
3) 5-Aminolevulinate => Porphobilinogen. Reaction R00036 (hemB), as in step 3 of module M00846.
4) Porphobilinogen => Hydroxymethylbilane. Reaction R00084 (hemC), as in step 4 of module M00846.
5) Hydroxymethylbilane => Uroporphyrinogen III. Reaction R03165 (ARUE_c13110, hemD2), as in step 5 of module M00846.
6) Uroporphyrinogen III => Coproporphyrinogen III. Reaction R03197 (hemE), as in step 7 of module M00121.
7) Coproporphyrinogen III => Coproporphyrin III. Coproporphyrinogen III + 3 Oxygen <=> Coproporphyrin III + 3 Hydrogen peroxide (R04178, EC 1.3.3.15). Catalysed by protoporphyrinogen/coproporphyrinogen III oxidase: hemG.
8) Coproporphyrin III => Fe-coproporphyrin III. Fe-coproporphyrin III + 2 H+ <=> Coproporphyrin III + Fe2+ (R11329, EC 4.99.1.9). Catalysed by protoporphyrin/coproporphyrin ferrochelatase: hemH.
9) Fe-coproporphyrin III => Heme. Reaction R11522. No gene is listed for this step.

Further reactions:
Uroporphyrinogen I => Coproporphyrinogen I. Uroporphyrinogen I <=> Coproporphyrinogen I + 4 CO2 (R04972, EC 4.1.1.37). Catalysed by uroporphyrinogen decarboxylase: hemE.
Fe2+ => Fe3+. Oxygen + 4 Fe2+ + 4 H+ <=> 4 Fe3+ + 2 H2O (R00078, EC 1.16.3.1). Catalysed by bacterioferritin B: ARUE_c29880.
Heme => Heme O. Heme + H2O + trans,trans-Farnesyl diphosphate <=> Heme O + Diphosphate (R07411, EC 2.5.1.141). Catalysed by heme o synthase: ctaB (ARUE_c22540).
Heme O => Heme A. Heme O + H2O + 2 Acceptor <=> Heme A + 2 Reduced acceptor (R07412, EC 1.17.99.9). Catalysed by heme a synthase: ARUE_c22560.

Modules complete in this genome:
Siroheme biosynthesis, glutamyl-tRNA => siroheme (M00846)
